One subsystem of Lactobacillus gigeriorum DSM 23908 = CRBIP 24.85 (Tjmoutinho/Lactobacillus), a genome-scale metabolic model of Lactobacillus gigeriorum DSM 23908 = CRBIP 24.85: 7 reactions and 8 genes.
The model file names no subsystems; reactions are grouped by the subsystem or pathway that their identifiers have in BiGG, VMH, KEGG or MetaCyc, so a group may be only a fragment of its pathway.

reaction | equation | compartment | EC | gene rule | PMID
alpha,alpha-Trehalose:orthophosphate beta-D-glucosyltransferase | Phosphate + TRHL <=> D-Glucose + beta-D-Glucose 1-phosphate | cytosol | 2.4.1.64 | 1423751_._3_._peg_._544 | -
Maltose:phosphate 1-beta-D-glucosyltransferase | Phosphate + Maltose <=> D-Glucose + beta-D-Glucose 1-phosphate | cytosol | 2.4.1.8 | 1423751_._3_._peg_._544 | -
Maltodextrin glucosidase (maltotriose) | H2O + Amylotriose <=> D-Glucose + Maltose | cytosol | 2.4.1.8, 3.2.1.20 | 1423751_._3_._peg_._546 | -
maltose glucohydrolase | H2O + Maltose => 2 D-Glucose | cytosol | 3.2.1.20 | 1423751_._3_._peg_._546 or (1423751_._3_._peg_._1880 or 1423751_._3_._peg_._976) or 1423751_._3_._peg_._602 | -
beta-D-Glucose 1-phosphate 1,6-phosphomutase | beta-D-Glucose 1-phosphate <=> beta-D-Glucose 6-phosphate | cytosol | 5.4.2.6 | 1423751_._3_._peg_._543 or 1423751_._3_._peg_._543 | -
sucrose:phosphate alpha-D-glucosyltransferase | Phosphate + Sucrose <=> D-Fructose + Glucose-1-phosphate | cytosol | 2.4.1.7 | 1423751_._3_._peg_._1092 | -
3-phospho-D-glyceroyl-phosphate:alpha-D-glucose-1-phosphate 6-phosphotransferase | H+ + Glucose-1-phosphate + 1,3-Bisphospho-D-glycerate <=> 3-Phosphoglycerate + alpha-D-glucose-1,6-biphosphate | cytosol | 2.7.1.106 | 1423751_._3_._peg_._739 | -

Genes: 1423751_._3_._peg_._546, 1423751_._3_._peg_._1880, 1423751_._3_._peg_._976, 1423751_._3_._peg_._602, 1423751_._3_._peg_._544, 1423751_._3_._peg_._739, 1423751_._3_._peg_._543, 1423751_._3_._peg_._1092

Subsystem: Starch and sucrose metabolism